Beta-alanine metabolism in Staphylococcus aureus PPUKM 377 2009
Subsystem of AGORA2 Staphylococcus aureus PPUKM 377 2009, a genome-scale metabolic model of Staphylococcus aureus PPUKM 377 2009, version 2.01. It holds 4 reactions and 3 genes.

1. Aminobutyraldehyde Dehydrogenase, EC 1.2.1.-, 1.2.1.19, 1.2.1.3
   4-Aminobutanal + H2O + NAD+ -> 4-Aminobutanoate + 2 H+ + NADH  (cytosol)
   Genes: C768_RS0109935 or C768_RS0109275

2. 4-Aminobutyraldehyde:nad[c]+ oxidoreductase, EC 1.2.1.3
   4-Aminobutanal + H2O + NADP+ <-> 4-Aminobutanoate + 2 H+ + NADPH  (cytosol)
   Genes: C768_RS0109275 or C768_RS0109935

3. Aspartate 1-Decarboxylase, EC 4.1.1.11, 4.1.1.15
   L-aspartate + H+ -> beta-alanine + CO2  (cytosol)
   Genes: 1235277.3.2532.peg

4. Beta-Aminopropion Aldehyde:NAD+ Oxidoreductase
   beta-Aminopropion aldehyde + H2O + NAD+ -> beta-alanine + 2 H+ + NADH  (cytosol)
   Genes: C768_RS0109275 or C768_RS0109935